One subsystem of L_lactis_310 (DriesClose/Validation-PaRMMoSaHN), a genome-scale metabolic model of an organism or community that the file does not name: 3 reactions and 3 genes.

reaction | equation | compartment | EC | gene rule | PMID
Acetyl-CoA:acetyl-CoA C-acetyltransferase | 2 Acetyl-CoA <-> CoA + Acetoacetyl-CoA | cytosol | 2.3.1.16, 2.3.1.9 | MAHDIM_08525 or MAHDIM_10125 | -
butanoyl-CoA:acetyl-CoA C-butanoyltransferase | Acetyl-CoA + Butyryl-CoA <-> CoA + 3-Oxohexanoyl-CoA | cytosol | 2.3.1.9, 2.3.1.16 | MAHDIM_08525 or MAHDIM_10125 | -
ATP:(R)-glycerate 2-phosphotransferase | ATP + Glycerate -> H+ + ADP + 2-Phospho-D-glycerate | cytosol | 2.7.1.31 | MAHDIM_05030 | -

Subsystem: 2-deoxy-D-ribose degradation II